One subsystem of Diaphorobacter-nitroreducens (paromita98/RECONSTRUCTION-OF-GENOME-SCALE-METABOLIC-MODEL), a genome-scale metabolic model of Diaphorobacter nitroreducens: 15 reactions and 20 genes.

reaction | equation | compartment | EC | gene rule | PMID
carbonate hydro-lyase (carbon-dioxide-forming) | H+ + H2CO3 ⇌ H2O + CO2 | cytosol | 4.2.1.1 | NZ_CP016278_1_2273083_2271686 and NZ_CP016278_1_2277726_2276713 and NZ_CP016278_1_2283003_2281762 | -
3-oxopropanoate:NADP+ oxidoreductase (CoA-malonylating) | NADP + CoA + 3-Oxopropanoate ⇌ H+ + NADPH + Malonyl-CoA | cytosol | 1.2.1.18 | NZ_CP016278_1_1112624_1114087 or NZ_CP016278_1_2094797_2096215 or NZ_CP016278_1_3296461_3295019 | -
(R)-Methylmalonyl-CoA CoA-carbonylmutase | L-methylmalonyl-CoA ⇌ Succinyl-CoA | cytosol | 5.4.99.2 | NZ_CP016278_1_1073857_1071797 | -
succinyl-CoA:malate CoA-transferase | L-Malate + Succinyl-CoA ⇌ Succinate + Malyl-CoA | cytosol | 2.8.3.22 | NZ_CP016278_1_3163307_3162099 or NZ_CP016278_1_422663_423829 | -
Succinyl-CoA:citramalate CoA-transferase | H+ + Succinyl-CoA + Itaconate ⇌ Succinate + Itaconyl-CoA | cytosol | 2.8.3.22 | NZ_CP016278_1_3163307_3162099 or NZ_CP016278_1_422663_423829 | -
Succinyl-CoA:citramalate CoA-transferase | H+ + Succinyl-CoA + Citramalate ⇌ Succinate + Citramalyl-CoA | cytosol | 2.8.3.22 | NZ_CP016278_1_3163307_3162099 or NZ_CP016278_1_422663_423829 | -
Succinyl-CoA:citramalate CoA-transferase | H+ + Succinyl-CoA + S-Citramalate ⇌ L-Citramalyl-CoA + Succinate | cytosol | 2.8.3.22 | NZ_CP016278_1_3163307_3162099 or NZ_CP016278_1_422663_423829 | -
Propanoyl-CoA:carbon-dioxide ligase (ADP-forming) | ATP + H2CO3 + Propionyl-CoA → Phosphate + H+ + ADP + D-methylmalonyl-CoA | cytosol | 6.4.1.3 | (NZ_CP016278_1_1068720_1066675 or NZ_CP016278_1_3749936_3751969) and (NZ_CP016278_1_1070731_1069202 or NZ_CP016278_1_3333380_3331869 or NZ_CP016278_1_3746194_3747792) | -
Methylmalonyl-CoA epimerase | L-methylmalonyl-CoA ⇌ D-methylmalonyl-CoA | cytosol | 5.1.99.1 | - | -
3-Hydroxypropionyl-CoA hydro-lyase | 3-Hydroxypropanoyl-CoA ⇌ H2O + Acrylyl-CoA | cytosol | 4.2.1.17 | NZ_CP016278_1_3775399_3777378 or NZ_CP016278_1_683529_685577 | -
Acetyl-CoA carbon-dioxide ligase | Acetyl-CoA + carboxybiotin → Malonyl-CoA + BIOT | cytosol | 2.1.3.15 | NZ_CP016278_1_181533_180691 and NZ_CP016278_1_599699_600649 | -
butanoyl-CoA:carbon-dioxide ligase (ADP-forming) | 4 H+ + ATP + H2CO3 + Butyryl-CoA → Phosphate + ADP + Ethylmalonyl-CoA | cytosol | 6.4.1.3 | (NZ_CP016278_1_1068720_1066675 or NZ_CP016278_1_3749936_3751969) and (NZ_CP016278_1_1070731_1069202 or NZ_CP016278_1_3333380_3331869 or NZ_CP016278_1_3746194_3747792) | -
3-hydroxypropionate:NADP+ oxidoreductase | H+ + NADPH + 3-Oxopropanoate → NADP + Hydracrylic acid | cytosol | 1.1.1.298 | - | -
biotin-carboxyl-carrier-protein:carbon-dioxide ligase (ADP-forming) | ATP + H2CO3 + Holo-[carboxylase] → Phosphate + H+ + ADP + Carboxybiotin-carboxyl-carrier protein | cytosol | 6.3.4.14 | NZ_CP016278_1_1068720_1066675 or NZ_CP016278_1_3328659_3327322 or NZ_CP016278_1_3749936_3751969 or NZ_CP016278_1_3859134_3860471 | -
Acetyl-CoA:carbon-dioxide ligase (ADP-forming) | Acetyl-CoA + Carboxybiotin-carboxyl-carrier protein → Malonyl-CoA + Holo-[carboxylase] | cytosol | 2.1.3.15 | NZ_CP016278_1_181533_180691 and NZ_CP016278_1_599699_600649 | -

Genes: NZ_CP016278_1_2273083_2271686, NZ_CP016278_1_2277726_2276713, NZ_CP016278_1_2283003_2281762, NZ_CP016278_1_3163307_3162099, NZ_CP016278_1_422663_423829, NZ_CP016278_1_1112624_1114087, NZ_CP016278_1_2094797_2096215, NZ_CP016278_1_3296461_3295019, NZ_CP016278_1_1073857_1071797, NZ_CP016278_1_1068720_1066675, NZ_CP016278_1_3749936_3751969, NZ_CP016278_1_1070731_1069202, NZ_CP016278_1_3333380_3331869, NZ_CP016278_1_3746194_3747792, NZ_CP016278_1_3775399_3777378, NZ_CP016278_1_683529_685577, NZ_CP016278_1_181533_180691, NZ_CP016278_1_599699_600649, NZ_CP016278_1_3328659_3327322, NZ_CP016278_1_3859134_3860471

Subsystem: 3-hydroxypropanoate cycle